Fatty acid biosynthesis in Pseudomonas aeruginosa PAO1
Subsystem of genome-scale metabolic model for Pseudomonas aeruginosa PAO1 (medeirosfilho1/Integration-paeruginosa), a genome-scale metabolic model of Pseudomonas aeruginosa PAO1. It holds 132 reactions and 29 genes.

reaction | equation | compartment | EC | gene rule | PMID
rxn05322: Butyryl-ACP:NAD+ trans-2-oxidoreductase | NADH + H+ + But-2-enoyl-[acyl-carrier protein] → NAD + Butyryl-ACP | cytosol | 1.3.1.9, 2.3.1.86 | (fabI [PA1806]) or (PA2950) | -
rxn05346: Butyryl-ACP:malonyl-ACP C-acyltransferase (decarboxylating) | H+ + Butyryl-ACP + Malonyl-acyl-carrierprotein- → CO2 + 3-Oxohexanoyl-[acp] + ACP | cytosol | 2.3.1.179, 2.3.1.180, 2.3.1.41 | (PA0098) or (fabF2 [PA1373]) or (fabB [PA1609]) or (fabF1 [PA2965]) | -
rxn05337: (3R)-3-Hydroxyhexanoyl-ACP:NADP+ oxidoreductase | NADPH + H+ + 3-Oxohexanoyl-[acp] ⇌ NADP + D-3-Hydroxyhexanoyl-[acp] | cytosol | 1.1.1.100, 2.3.1.85, 2.3.1.86 | (PA0182) or (PA1470) or (PA1827) or (fabG [PA2967]) or (rhlG [PA3387]) or (PA4089) or (speA [PA4389]) or (PA4786) or (PA5524) | -
rxn05330: (3R)-3-Hydroxybutanoyl-ACP hydrolyase | H2O + (2E)-Hexenoyl-[acp] ⇌ D-3-Hydroxyhexanoyl-[acp] | cytosol | 2.3.1.85, 2.3.1.86, 4.2.1.58 | (fabA [PA1610]) or (fabZ [PA3645]) | -
rxn05349: Acetyl-CoA:ACP S-acetyltransferase | CoA + Acetyl-ACP ⇌ Acetyl-CoA + ACP | cytosol | 2.3.1.179, 2.3.1.180, 2.3.1.38 | (fabH2 [PA3333]) or (PA5174) | -
rxn00533: Acetyl-CoA carboxylase (ADP-forming) | ATP + Acetyl-CoA + H2CO3 → ADP + Phosphate + H+ + Malonyl-CoA | cytosol | 6.4.1.2 | PA0494 and accD [PA3112] and accA [PA3639] and accB [PA4847] and accC [PA4848] | -
rxn05465: Malonyl-ACP:ACP transferase | CoA + Malonyl-acyl-carrierprotein- ⇌ Malonyl-CoA + ACP | cytosol | 2.3.1.39, 2.3.1.85, 2.3.1.86 | (PA0214) or (fabD [PA2968]) | -
rxn05358: 2-Methylbutanoyl-CoA:ACP transferase | CoA + 2-methylbutyryl-ACP ⇌ 2-Methylbutyryl-CoA + ACP | cytosol | 2.3.1.0 | (PA0214) or (fabD [PA2968]) | -
rxn05383: 3-Methylbutanoyl-CoA:ACP transferase | CoA + isovaleryl-ACP ⇌ Isovaleryl-CoA + ACP | cytosol | 2.3.1.0 | (PA0214) or (fabD [PA2968]) | -
rxn05408: 2-Methylpropionyl-CoA:ACP transferase | CoA + isobutyryl-ACP ⇌ Isobutyryl-CoA + ACP | cytosol | 2.3.1.0 | (PA0214) or (fabD [PA2968]) | -
rxn08766: Acetyl-CoA:malonyl-ACP C-acyltransferase | Acetyl-CoA + H+ + Malonyl-acyl-carrierprotein- → CoA + CO2 + Acetoacetyl-ACP | cytosol | 2.3.1.180 | (fabH2 [PA3333]) or (PA5174) | -
rxn05339: (3R)-3-Hydroxybutanoyl-ACP:NADP+ oxidoreductase | NADPH + H+ + Acetoacetyl-ACP ⇌ NADP + (R)-3-Hydroxybutanoyl-[acyl-carrier protein] | cytosol | 1.1.1.100, 2.3.1.85, 2.3.1.86 | (PA0182) or (PA1470) or (PA1827) or (fabG [PA2967]) or (rhlG [PA3387]) or (PA4089) or (speA [PA4389]) or (PA4786) or (PA5524) | -
rxn05329: (3R)-3-Hydroxybutanoyl-ACP hydrolyase | H2O + But-2-enoyl-[acyl-carrier protein] ⇌ (R)-3-Hydroxybutanoyl-[acyl-carrier protein] | cytosol | 4.2.1.58 | (fabA [PA1610]) or (fabZ [PA3645]) | -
rxn05324: Dodecanoyl-ACP:NAD+ trans-2-oxidoreductase | NADH + H+ + (2E)-Dodecenoyl-[acp] → NAD + Dodecanoyl-ACP | cytosol | 1.3.1.9, 2.3.1.86 | (fabI [PA1806]) or (PA2950) | -
rxn05345: Dodecanoyl-ACP:malonyl-ACP C-acyltransferase (decarboxylating) | H+ + Dodecanoyl-ACP + Malonyl-acyl-carrierprotein- → CO2 + 3-oxotetradecanoyl-acp + ACP | cytosol | 2.3.1.179, 2.3.1.180, 2.3.1.41 | (PA0098) or (fabF2 [PA1373]) or (fabB [PA1609]) or (fabF1 [PA2965]) | -
rxn05342: (3R)-3-Hydroxytetradecanoyl-ACP:NADP+ oxidoreductase | NADPH + H+ + 3-oxotetradecanoyl-acp ⇌ NADP + HMA | cytosol | 1.1.1.100, 2.3.1.85, 2.3.1.86 | (PA0182) or (PA1470) or (PA1827) or (fabG [PA2967]) or (rhlG [PA3387]) or (PA4089) or (speA [PA4389]) or (PA4786) or (PA5524) | -
rxn05335: (3R)-3-Hydroxypalmitoyl-ACP hydrolyase | H2O + (2E)-Tetradecenoyl-[acp] ⇌ HMA | cytosol | 2.3.1.85, 2.3.1.86, 4.2.1.59 | (fabA [PA1610]) or (fabZ [PA3645]) | -
rxn05325: Octanoyl-ACP:NAD+ trans-2-oxidoreductase | NADH + H+ + (2E)-Octenoyl-[acp] → NAD + Octanoyl-ACP | cytosol | 1.3.1.9, 2.3.1.86 | (fabI [PA1806]) or (PA2950) | -
rxn05343: Octanoyl-ACP:malonyl-ACP C-acyltransferase (decarboxylating) | H+ + Octanoyl-ACP + Malonyl-acyl-carrierprotein- → CO2 + 3-oxodecanoyl-acp + ACP | cytosol | 2.3.1.179, 2.3.1.180, 2.3.1.41 | (PA0098) or (fabF2 [PA1373]) or (fabB [PA1609]) or (fabF1 [PA2965]) | -
rxn05338: (3R)-3-Hydroxydecanoyl-ACP:NADP+ oxidoreductase | NADPH + H+ + 3-oxodecanoyl-acp ⇌ NADP + (R)-3-Hydroxydecanoyl-[acyl-carrier protein] | cytosol | 1.1.1.100, 2.3.1.85, 2.3.1.86 | (PA0182) or (PA1470) or (PA1827) or (fabG [PA2967]) or (rhlG [PA3387]) or (PA4089) or (speA [PA4389]) or (PA4786) or (PA5524) | -
rxn05333: (3R)-3-Hydroxybutanoyl-ACP hydrolyase | H2O + (2E)-Decenoyl-[acp] ⇌ (R)-3-Hydroxydecanoyl-[acyl-carrier protein] | cytosol | 2.3.1.85, 2.3.1.86, 4.2.1.58 | (fabA [PA1610]) or (fabZ [PA3645]) | -
rxn05326: Hexanoyl-ACP:NAD+ trans-2-oxidoreductase | NADH + H+ + (2E)-Hexenoyl-[acp] → NAD + Hexanoyl-ACP | cytosol | 1.3.1.9, 2.3.1.86 | (fabI [PA1806]) or (PA2950) | -
rxn05350: Hexanoyl-ACP:malonyl-ACP C-acyltransferase (decarboxylating) | H+ + Hexanoyl-ACP + Malonyl-acyl-carrierprotein- → CO2 + 3-oxooctanoyl-acp + ACP | cytosol | 2.3.1.179, 2.3.1.180, 2.3.1.41 | (PA0098) or (fabF2 [PA1373]) or (fabB [PA1609]) or (fabF1 [PA2965]) | -
rxn05341: (3R)-3-Hydroxyoctanoyl-ACP:NADP+ oxidoreductase | NADPH + H+ + 3-oxooctanoyl-acp ⇌ NADP + (R)-3-Hydroxyoctanoyl-[acyl-carrier protein] | cytosol | 1.1.1.100, 2.3.1.85, 2.3.1.86 | (PA0182) or (PA1470) or (PA1827) or (fabG [PA2967]) or (rhlG [PA3387]) or (PA4089) or (speA [PA4389]) or (PA4786) or (PA5524) | -
rxn05334: (3R)-3-Hydroxybutanoyl-ACP hydrolyase | H2O + (2E)-Octenoyl-[acp] ⇌ (R)-3-Hydroxyoctanoyl-[acyl-carrier protein] | cytosol | 2.3.1.85, 2.3.1.86, 4.2.1.58 | (fabA [PA1610]) or (fabZ [PA3645]) | -
rxn05327: Decanoyl-ACP:NAD+ trans-2-oxidoreductase | NADH + H+ + (2E)-Decenoyl-[acp] → NAD + Decanoyl-ACP | cytosol | 1.3.1.9, 2.3.1.86 | (fabI [PA1806]) or (PA2950) | -
rxn05348: Decanoyl-ACP:malonyl-ACP C-acyltransferase (decarboxylating) | H+ + Decanoyl-ACP + Malonyl-acyl-carrierprotein- → CO2 + 3-oxododecanoyl-acp + ACP | cytosol | 2.3.1.179, 2.3.1.180, 2.3.1.41 | (PA0098) or (fabF2 [PA1373]) or (fabB [PA1609]) or (fabF1 [PA2965]) | -
rxn05340: (3R)-3-Hydroxydodecanoyl-ACP:NADP+ oxidoreductase | NADPH + H+ + 3-oxododecanoyl-acp ⇌ NADP + D-3-Hydroxydodecanoyl-[acp] | cytosol | 1.1.1.100, 2.3.1.85, 2.3.1.86 | (PA0182) or (PA1470) or (PA1827) or (fabG [PA2967]) or (rhlG [PA3387]) or (PA4089) or (speA [PA4389]) or (PA4786) or (PA5524) | -
rxn05331: (3R)-3-Hydroxybutanoyl-ACP hydrolyase | H2O + (2E)-Dodecenoyl-[acp] ⇌ D-3-Hydroxydodecanoyl-[acp] | cytosol | 2.3.1.85, 2.3.1.86, 4.2.1.58 | (fabA [PA1610]) or (fabZ [PA3645]) | -
rxn05332: (3R)-3-Hydroxypalmitoyl-ACP hydrolyase | H2O + (2E)-Hexadecenoyl-[acp] ⇌ R-3-hydroxypalmitoyl-acyl-carrierprotein- | cytosol | 2.3.1.85, 2.3.1.86, 4.2.1.61 | (fabA [PA1610]) or (fabZ [PA3645]) | -
rxn05336: (3R)-3-Hydroxypalmitoyl-ACP:NADP+ oxidoreductase | NADPH + H+ + 3-oxohexadecanoyl-acp ⇌ NADP + R-3-hydroxypalmitoyl-acyl-carrierprotein- | cytosol | 1.1.1.100, 2.3.1.85, 2.3.1.86 | (PA0182) or (PA1470) or (PA1827) or (fabG [PA2967]) or (rhlG [PA3387]) or (PA4089) or (speA [PA4389]) or (PA4786) or (PA5524) | -
rxn05359: 4-Methyl-3-oxo-hexanoyl-ACP:malonyl-ACP C-acyltransferase (decarboxylating) | H+ + Malonyl-acyl-carrierprotein- + 2-methylbutyryl-ACP → CO2 + ACP + 4-methyl-3-oxo-hexanoyl-ACP | cytosol | 2.3.1.0 | (PA0098) or (fabF2 [PA1373]) or (fabB [PA1609]) or (fabF1 [PA2965]) | -
rxn05360: 4-methyl-3-oxo-hexanoyl-ACP:NADP+ oxidoreductase | NADPH + H+ + 4-methyl-3-oxo-hexanoyl-ACP ⇌ NADP + 4-methyl-3-hydroxy-hexanoyl-ACP | cytosol | 1.1.1.0 | (PA0182) or (PA1470) or (PA1827) or (fabG [PA2967]) or (rhlG [PA3387]) or (PA4089) or (speA [PA4389]) or (PA4786) or (PA5524) | -
rxn05361: 4-methyl-3-hydroxy-hexanoyl-ACP hydro-lyase | H2O + 4-methyl-trans-hex-2-enoyl-ACP ⇌ 4-methyl-3-hydroxy-hexanoyl-ACP | cytosol | 4.2.1.0 | (fabA [PA1610]) or (fabZ [PA3645]) | -
rxn05365: 6-methyl-3-hydroxy-octanoyl-ACP hydro-lyase | H2O + 6-methyl-trans-oct-2-enoyl-ACP ⇌ 6-methyl-3-hydroxy-octanoyl-ACP | cytosol | 4.2.1.0 | (fabA [PA1610]) or (fabZ [PA3645]) | -
rxn05364: 6-methyl-3-oxo-octanoyl-ACP:NADP+ oxidoreductase | NADPH + H+ + 6-methyl-3-oxo-octanoyl-ACP ⇌ NADP + 6-methyl-3-hydroxy-octanoyl-ACP | cytosol | 1.1.1.0 | (PA0182) or (PA1470) or (PA1827) or (fabG [PA2967]) or (rhlG [PA3387]) or (PA4089) or (speA [PA4389]) or (PA4786) or (PA5524) | -
rxn05369: 8-methyl-3-hydroxy-decanoyl-ACP hydro-lyase | H2O + 8-methyl-trans-dec-2-enoyl-ACP ⇌ 8-methyl-3-hydroxy-decanoyl-ACP | cytosol | 4.2.1.0 | (fabA [PA1610]) or (fabZ [PA3645]) | -
rxn05368: 8-methyl-3-oxo-decanoyl-ACP:NADP+ oxidoreductase | NADPH + H+ + 8-methyl-3-oxo-decanoyl-ACP ⇌ NADP + 8-methyl-3-hydroxy-decanoyl-ACP | cytosol | 1.1.1.0 | (PA0182) or (PA1470) or (PA1827) or (fabG [PA2967]) or (rhlG [PA3387]) or (PA4089) or (speA [PA4389]) or (PA4786) or (PA5524) | -
rxn05373: 10-methyl-3-hydroxy-dodecanoyl-ACP hydro-lyase | H2O + 10-methyl-trans-dodec-2-enoyl-ACP ⇌ 10-methyl-3-hydroxy-dodecanoyl-ACP | cytosol | 4.2.1.0 | (fabA [PA1610]) or (fabZ [PA3645]) | -
rxn05372: 10-methyl-3-oxo-dodecanoyl-ACP:NADP+ oxidoreductase | NADPH + H+ + 10-methyl-3-oxo-dodecanoyl-ACP ⇌ NADP + 10-methyl-3-hydroxy-dodecanoyl-ACP | cytosol | 1.1.1.0 | (PA0182) or (PA1470) or (PA1827) or (fabG [PA2967]) or (rhlG [PA3387]) or (PA4089) or (speA [PA4389]) or (PA4786) or (PA5524) | -
rxn05377: 12-methyl-3-hydroxy-tetra-decanoyl-ACP hydro-lyase | H2O + 12-methyl-trans-tetra-dec-2-enoyl-ACP ⇌ 12-methyl-3-hydroxy-tetra-decanoyl-ACP | cytosol | 4.2.1.0 | (fabA [PA1610]) or (fabZ [PA3645]) | -
rxn05376: 12-methyl-3-oxo-tetra-decanoyl-ACP:NADP+ oxidoreductase | NADPH + H+ + 12-methyl-3-oxo-tetra-decanoyl-ACP ⇌ NADP + 12-methyl-3-hydroxy-tetra-decanoyl-ACP | cytosol | 1.1.1.0 | (PA0182) or (PA1470) or (PA1827) or (fabG [PA2967]) or (rhlG [PA3387]) or (PA4089) or (speA [PA4389]) or (PA4786) or (PA5524) | -
rxn05381: 14-methyl-3-hydroxy-hexa-decanoyl-ACP hydro-lyase | H2O + 14-methyl-trans-hexa-dec-2-enoyl-ACP ⇌ 14-methyl-3-hydroxy-hexa-decanoyl-ACP | cytosol | 4.2.1.0 | (fabA [PA1610]) or (fabZ [PA3645]) | -
rxn05380: 14-methyl-3-oxo-hexa-decanoyl-ACP:NADP+ oxidoreductase | NADPH + H+ + 14-methyl-3-oxo-hexa-decanoyl-ACP ⇌ NADP + 14-methyl-3-hydroxy-hexa-decanoyl-ACP | cytosol | 1.1.1.0 | (PA0182) or (PA1470) or (PA1827) or (fabG [PA2967]) or (rhlG [PA3387]) or (PA4089) or (speA [PA4389]) or (PA4786) or (PA5524) | -
rxn05384: 3-Methylbutanoyl-ACP:malonyl-ACP C-acyltransferase (decarboxylating) | H+ + Malonyl-acyl-carrierprotein- + isovaleryl-ACP → CO2 + ACP + 5-methyl-3-oxo-hexanoyl-ACP | cytosol | 2.3.1.0 | (PA0098) or (fabF2 [PA1373]) or (fabB [PA1609]) or (fabF1 [PA2965]) | -
rxn05385: 5-methyl-3-oxo-hexanoyl-ACP:NADP+ oxidoreductase | NADPH + H+ + 5-methyl-3-oxo-hexanoyl-ACP ⇌ NADP + 5-methyl-3-hydroxy-hexanoyl-ACP | cytosol | 1.1.1.0 | (PA0182) or (PA1470) or (PA1827) or (fabG [PA2967]) or (rhlG [PA3387]) or (PA4089) or (speA [PA4389]) or (PA4786) or (PA5524) | -
rxn05386: 5-methyl-3-hydroxy-hexanoyl-ACP hydro-lyase | H2O + 5-methyl-trans-hex-2-enoyl-ACP ⇌ 5-methyl-3-hydroxy-hexanoyl-ACP | cytosol | 4.2.1.0 | (fabA [PA1610]) or (fabZ [PA3645]) | -
rxn05390: 7-methyl-3-hydroxy-octanoyl-ACP hydro-lyase | H2O + 7-methyl-trans-oct-2-enoyl-ACP ⇌ 7-methyl-3-hydroxy-octanoyl-ACP | cytosol | 4.2.1.0 | (fabA [PA1610]) or (fabZ [PA3645]) | -
rxn05389: 7-methyl-3-oxo-octanoyl-ACP:NADP+ oxidoreductase | NADPH + H+ + 7-methyl-3-oxo-octanoyl-ACP ⇌ NADP + 7-methyl-3-hydroxy-octanoyl-ACP | cytosol | 1.1.1.0 | (PA0182) or (PA1470) or (PA1827) or (fabG [PA2967]) or (rhlG [PA3387]) or (PA4089) or (speA [PA4389]) or (PA4786) or (PA5524) | -
rxn05394: 9-methyl-3-hydroxy-decanoyl-ACP hydro-lyase | H2O + 9-methyl-trans-dec-2-enoyl-ACP ⇌ 9-methyl-3-hydroxy-decanoyl-ACP | cytosol | 4.2.1.0 | (fabA [PA1610]) or (fabZ [PA3645]) | -
rxn05393: 9-methyl-3-oxo-decanoyl-ACP:NADP+ oxidoreductase | NADPH + H+ + 9-methyl-3-oxo-decanoyl-ACP ⇌ NADP + 9-methyl-3-hydroxy-decanoyl-ACP | cytosol | 1.1.1.0 | (PA0182) or (PA1470) or (PA1827) or (fabG [PA2967]) or (rhlG [PA3387]) or (PA4089) or (speA [PA4389]) or (PA4786) or (PA5524) | -
rxn05398: 11-methyl-3-hydroxy-dodecanoyl-ACP hydro-lyase | H2O + 11-methyl-trans-dodec-2-enoyl-ACP ⇌ 11-methyl-3-hydroxy-dodecanoyl-ACP | cytosol | 4.2.1.0 | (fabA [PA1610]) or (fabZ [PA3645]) | -
rxn05397: 11-methyl-3-oxo-dodecanoyl-ACP:NADP+ oxidoreductase | NADPH + H+ + 11-methyl-3-oxo-dodecanoyl-ACP ⇌ NADP + 11-methyl-3-hydroxy-dodecanoyl-ACP | cytosol | 1.1.1.0 | (PA0182) or (PA1470) or (PA1827) or (fabG [PA2967]) or (rhlG [PA3387]) or (PA4089) or (speA [PA4389]) or (PA4786) or (PA5524) | -
rxn05402: 13-methyl-3-hydroxy-tetra-decanoyl-ACP hydro-lyase | H2O + 13-methyl-trans-tetra-dec-2-enoyl-ACP ⇌ 13-methyl-3-hydroxy-tetra-decanoyl-ACP | cytosol | 4.2.1.0 | (fabA [PA1610]) or (fabZ [PA3645]) | -
rxn05401: 13-methyl-3-oxo-tetra-decanoyl-ACP:NADP+ oxidoreductase | NADPH + H+ + 13-methyl-3-oxo-tetra-decanoyl-ACP ⇌ NADP + 13-methyl-3-hydroxy-tetra-decanoyl-ACP | cytosol | 1.1.1.0 | (PA0182) or (PA1470) or (PA1827) or (fabG [PA2967]) or (rhlG [PA3387]) or (PA4089) or (speA [PA4389]) or (PA4786) or (PA5524) | -
rxn05406: 15-methyl-3-hydroxy-hexa-decanoyl-ACP hydro-lyase | H2O + 15-methyl-trans-hexa-dec-2-enoyl-ACP ⇌ 15-methyl-3-hydroxy-hexa-decanoyl-ACP | cytosol | 4.2.1.0 | (fabA [PA1610]) or (fabZ [PA3645]) | -
rxn05405: 15-methyl-3-oxo-hexa-decanoyl-ACP:NADP+ oxidoreductase | NADPH + H+ + 15-methyl-3-oxo-hexa-decanoyl-ACP ⇌ NADP + 15-methyl-3-hydroxy-hexa-decanoyl-ACP | cytosol | 1.1.1.0 | (PA0182) or (PA1470) or (PA1827) or (fabG [PA2967]) or (rhlG [PA3387]) or (PA4089) or (speA [PA4389]) or (PA4786) or (PA5524) | -
rxn05409: 2-Methylpropionyl-ACP:malonyl-ACP C-acyltransferase (decarboxylating) | H+ + Malonyl-acyl-carrierprotein- + isobutyryl-ACP → CO2 + ACP + 4-methyl-3-oxo-pentanoyl-ACP | cytosol | 2.3.1.0 | (PA0098) or (fabF2 [PA1373]) or (fabB [PA1609]) or (fabF1 [PA2965]) | -
rxn05410: 4-methyl-3-oxo-pentanoyl-ACP:NADP+ oxidoreductase | NADPH + H+ + 4-methyl-3-oxo-pentanoyl-ACP ⇌ NADP + 4-methyl-3-hydroxy-pentanoyl-ACP | cytosol | 1.1.1.0 | (PA0182) or (PA1470) or (PA1827) or (fabG [PA2967]) or (rhlG [PA3387]) or (PA4089) or (speA [PA4389]) or (PA4786) or (PA5524) | -
rxn05411: 4-methyl-3-hydroxy-pentanoyl-ACP hydro-lyase | H2O + 4-methyl-trans-pent-2-enoyl-ACP ⇌ 4-methyl-3-hydroxy-pentanoyl-ACP | cytosol | 4.2.1.0 | (fabA [PA1610]) or (fabZ [PA3645]) | -
rxn05415: 6-methyl-3-hydroxy-heptanoyl-ACP hydro-lyase | H2O + 6-methyl-trans-hept-2-enoyl-ACP ⇌ 6-methyl-3-hydroxy-heptanoyl-ACP | cytosol | 4.2.1.0 | (fabA [PA1610]) or (fabZ [PA3645]) | -
rxn05414: 6-methyl-3-oxo-heptanoyl-ACP:NADP+ oxidoreductase | NADPH + H+ + 6-methyl-3-oxo-heptanoyl-ACP ⇌ NADP + 6-methyl-3-hydroxy-heptanoyl-ACP | cytosol | 1.1.1.0 | (PA0182) or (PA1470) or (PA1827) or (fabG [PA2967]) or (rhlG [PA3387]) or (PA4089) or (speA [PA4389]) or (PA4786) or (PA5524) | -
rxn05419: 8-methyl-3-hydroxy-nonanoyl-ACP hydro-lyase | H2O + 8-methyl-trans-non-2-enoyl-ACP ⇌ 8-methyl-3-hydroxy-nonanoyl-ACP | cytosol | 4.2.1.0 | (fabA [PA1610]) or (fabZ [PA3645]) | -
rxn05418: 8-methyl-3-oxo-nonanoyl-ACP:NADP+ oxidoreductase | NADPH + H+ + 8-methyl-3-oxo-nonanoyl-ACP ⇌ NADP + 8-methyl-3-hydroxy-nonanoyl-ACP | cytosol | 1.1.1.0 | (PA0182) or (PA1470) or (PA1827) or (fabG [PA2967]) or (rhlG [PA3387]) or (PA4089) or (speA [PA4389]) or (PA4786) or (PA5524) | -
rxn05423: 10-methyl-3-hydroxy-undecanoyl-ACP hydro-lyase | H2O + 10-methyl-trans-undec-2-enoyl-ACP ⇌ 10-methyl-3-hydroxy-undecanoyl-ACP | cytosol | 4.2.1.0 | (fabA [PA1610]) or (fabZ [PA3645]) | -
rxn05422: 10-methyl-3-oxo-undecanoyl-ACP:NADP+ oxidoreductase | NADPH + H+ + 10-methyl-3-oxo-undecanoyl-ACP ⇌ NADP + 10-methyl-3-hydroxy-undecanoyl-ACP | cytosol | 1.1.1.0 | (PA0182) or (PA1470) or (PA1827) or (fabG [PA2967]) or (rhlG [PA3387]) or (PA4089) or (speA [PA4389]) or (PA4786) or (PA5524) | -
rxn05427: 12-methyl-3-hydroxy-tridecanoyl-ACP hydro-lyase | H2O + 12-methyl-trans-tridec-2-enoyl-ACP ⇌ 12-methyl-3-hydroxy-tridecanoyl-ACP | cytosol | 4.2.1.0 | (fabA [PA1610]) or (fabZ [PA3645]) | -
rxn05426: 12-methyl-3-oxo-tridecanoyl-ACP:NADP+ oxidoreductase | NADPH + H+ + 12-methyl-3-oxo-tridecanoyl-ACP ⇌ NADP + 12-methyl-3-hydroxy-tridecanoyl-ACP | cytosol | 1.1.1.0 | (PA0182) or (PA1470) or (PA1827) or (fabG [PA2967]) or (rhlG [PA3387]) or (PA4089) or (speA [PA4389]) or (PA4786) or (PA5524) | -
rxn05431: 14-methyl-3-hydroxy-pentadecanoyl-ACP hydro-lyase | H2O + 14-methyl-trans-pentadec-2-enoyl-ACP ⇌ 14-methyl-3-hydroxy-pentadecanoyl-ACP | cytosol | 4.2.1.0 | (fabA [PA1610]) or (fabZ [PA3645]) | -
rxn05430: 14-methyl-3-oxo-pentadecanoyl-ACP:NADP+ oxidoreductase | NADPH + H+ + 14-methyl-3-oxo-pentadecanoyl-ACP ⇌ NADP + 14-methyl-3-hydroxy-pentadecanoyl-ACP | cytosol | 1.1.1.0 | (PA0182) or (PA1470) or (PA1827) or (fabG [PA2967]) or (rhlG [PA3387]) or (PA4089) or (speA [PA4389]) or (PA4786) or (PA5524) | -
rxn05433: 4-methyl-trans-hex-2-enoyl-ACP:NAD+ oxidoreductase (A-specific) | NADH + H+ + 4-methyl-trans-hex-2-enoyl-ACP → NAD + 4-methyl-hexanoyl-ACP | cytosol | 1.3.1.0 | (fabI [PA1806]) or (PA2950) | -
rxn05363: 4-Methyl-hexanoyl-ACP:malonyl-ACP C-acyltransferase (decarboxylating) | H+ + Malonyl-acyl-carrierprotein- + 4-methyl-hexanoyl-ACP → CO2 + ACP + 6-methyl-3-oxo-octanoyl-ACP | cytosol | 2.3.1.0 | (PA0098) or (fabF2 [PA1373]) or (fabB [PA1609]) or (fabF1 [PA2965]) | -
rxn05434: 6-methyl-trans-oct-2-enoyl-ACP:NAD+ oxidoreductase (A-specific) | NADH + H+ + 6-methyl-trans-oct-2-enoyl-ACP → NAD + 6-methyl-octanoyl-ACP | cytosol | 1.3.1.0 | (fabI [PA1806]) or (PA2950) | -
rxn05367: 6-Methyl-octanoyl-ACP:malonyl-ACP C-acyltransferase (decarboxylating) | H+ + Malonyl-acyl-carrierprotein- + 6-methyl-octanoyl-ACP → CO2 + ACP + 8-methyl-3-oxo-decanoyl-ACP | cytosol | 2.3.1.0 | (PA0098) or (fabF2 [PA1373]) or (fabB [PA1609]) or (fabF1 [PA2965]) | -
rxn05435: 8-methyl-trans-dec-2-enoyl-ACP:NAD+ oxidoreductase (A-specific) | NADH + H+ + 8-methyl-trans-dec-2-enoyl-ACP → NAD + 8-methyl-decanoyl-ACP | cytosol | 1.3.1.0 | (fabI [PA1806]) or (PA2950) | -
rxn05371: 8-Methyl-decanoyl-ACP:malonyl-ACP C-acyltransferase (decarboxylating) | H+ + Malonyl-acyl-carrierprotein- + 8-methyl-decanoyl-ACP → CO2 + ACP + 10-methyl-3-oxo-dodecanoyl-ACP | cytosol | 2.3.1.0 | (PA0098) or (fabF2 [PA1373]) or (fabB [PA1609]) or (fabF1 [PA2965]) | -
rxn05436: 10-methyl-trans-dodec-2-enoyl-ACP:NAD+ oxidoreductase (A-specific) | NADH + H+ + 10-methyl-trans-dodec-2-enoyl-ACP → NAD + 10-methyl-dodecanoyl-ACP | cytosol | 1.3.1.0 | (fabI [PA1806]) or (PA2950) | -
rxn05375: 10-Methyl-dodecanoyl-ACP:malonyl-ACP C-acyltransferase (decarboxylating) | H+ + Malonyl-acyl-carrierprotein- + 10-methyl-dodecanoyl-ACP → CO2 + ACP + 12-methyl-3-oxo-tetra-decanoyl-ACP | cytosol | 2.3.1.0 | (PA0098) or (fabF2 [PA1373]) or (fabB [PA1609]) or (fabF1 [PA2965]) | -
rxn05437: 12-methyl-trans-tetra-dec-2-enoyl-ACP:NAD+ oxidoreductase (A-specific) | NADH + H+ + 12-methyl-trans-tetra-dec-2-enoyl-ACP → NAD + 12-methyl-tetra-decanoyl-ACP | cytosol | 1.3.1.0 | (fabI [PA1806]) or (PA2950) | -
rxn05379: 12-Methyl-tetra-decanoyl-ACP:malonyl-ACP C-acyltransferase (decarboxylating) | H+ + Malonyl-acyl-carrierprotein- + 12-methyl-tetra-decanoyl-ACP → CO2 + ACP + 14-methyl-3-oxo-hexa-decanoyl-ACP | cytosol | 2.3.1.0 | (PA0098) or (fabF2 [PA1373]) or (fabB [PA1609]) or (fabF1 [PA2965]) | -
rxn05438: 14-methyl-trans-hexa-dec-2-enoyl-ACP:NAD+ oxidoreductase (A-specific) | NADH + H+ + 14-methyl-trans-hexa-dec-2-enoyl-ACP → NAD + 14-methyl-hexa-decanoyl-ACP | cytosol | 1.3.1.0 | (fabI [PA1806]) or (PA2950) | -
rxn05439: 5-methyl-trans-hex-2-enoyl-ACP:NAD+ oxidoreductase (A-specific) | NADH + H+ + 5-methyl-trans-hex-2-enoyl-ACP → NAD + 5-methyl-hexanoyl-ACP | cytosol | 1.3.1.0 | (fabI [PA1806]) or (PA2950) | -
rxn05388: 5-Methyl-hexanoyl-ACP:malonyl-ACP C-acyltransferase (decarboxylating) | H+ + Malonyl-acyl-carrierprotein- + 5-methyl-hexanoyl-ACP → CO2 + ACP + 7-methyl-3-oxo-octanoyl-ACP | cytosol | 2.3.1.0 | (PA0098) or (fabF2 [PA1373]) or (fabB [PA1609]) or (fabF1 [PA2965]) | -
rxn05440: 7-methyl-trans-oct-2-enoyl-ACP:NAD+ oxidoreductase (A-specific) | NADH + H+ + 7-methyl-trans-oct-2-enoyl-ACP → NAD + 7-methyl-octanoyl-ACP | cytosol | 1.3.1.0 | (fabI [PA1806]) or (PA2950) | -
rxn05392: 7-Methyl-octanoyl-ACP:malonyl-ACP C-acyltransferase (decarboxylating) | H+ + Malonyl-acyl-carrierprotein- + 7-methyl-octanoyl-ACP → CO2 + ACP + 9-methyl-3-oxo-decanoyl-ACP | cytosol | 2.3.1.0 | (PA0098) or (fabF2 [PA1373]) or (fabB [PA1609]) or (fabF1 [PA2965]) | -
rxn05441: 9-methyl-trans-dec-2-enoyl-ACP:NAD+ oxidoreductase (A-specific) | NADH + H+ + 9-methyl-trans-dec-2-enoyl-ACP → NAD + 9-methyl-decanoyl-ACP | cytosol | 1.3.1.0 | (fabI [PA1806]) or (PA2950) | -
rxn05396: 9-Methyl-decanoyl-ACP:malonyl-ACP C-acyltransferase (decarboxylating) | H+ + Malonyl-acyl-carrierprotein- + 9-methyl-decanoyl-ACP → CO2 + ACP + 11-methyl-3-oxo-dodecanoyl-ACP | cytosol | 2.3.1.0 | (PA0098) or (fabF2 [PA1373]) or (fabB [PA1609]) or (fabF1 [PA2965]) | -
rxn05442: 11-methyl-trans-dodec-2-enoyl-ACP:NAD+ oxidoreductase (A-specific) | NADH + H+ + 11-methyl-trans-dodec-2-enoyl-ACP → NAD + 11-methyl-dodecanoyl-ACP | cytosol | 1.3.1.0 | (fabI [PA1806]) or (PA2950) | -
rxn05400: 11-Methyl-dodecanoyl-ACP:malonyl-ACP C-acyltransferase (decarboxylating) | H+ + Malonyl-acyl-carrierprotein- + 11-methyl-dodecanoyl-ACP → CO2 + ACP + 13-methyl-3-oxo-tetra-decanoyl-ACP | cytosol | 2.3.1.0 | (PA0098) or (fabF2 [PA1373]) or (fabB [PA1609]) or (fabF1 [PA2965]) | -
rxn05443: 13-methyl-trans-tetra-dec-2-enoyl-ACP:NAD+ oxidoreductase (A-specific) | NADH + H+ + 13-methyl-trans-tetra-dec-2-enoyl-ACP → NAD + 13-methyl-tetra-decanoyl-ACP | cytosol | 1.3.1.0 | (fabI [PA1806]) or (PA2950) | -
rxn05404: 13-Methyl-tetra-decanoyl-ACP:malonyl-ACP C-acyltransferase (decarboxylating) | H+ + Malonyl-acyl-carrierprotein- + 13-methyl-tetra-decanoyl-ACP → CO2 + ACP + 15-methyl-3-oxo-hexa-decanoyl-ACP | cytosol | 2.3.1.0 | (PA0098) or (fabF2 [PA1373]) or (fabB [PA1609]) or (fabF1 [PA2965]) | -
rxn05444: 15-methyl-trans-hexa-dec-2-enoyl-ACP:NAD+ oxidoreductase (A-specific) | NADH + H+ + 15-methyl-trans-hexa-dec-2-enoyl-ACP → NAD + 15-methyl-hexa-decanoyl-ACP | cytosol | 1.3.1.0 | (fabI [PA1806]) or (PA2950) | -
rxn05445: 4-methyl-trans-pent-2-enoyl-ACP:NAD+ oxidoreductase (A-specific) | NADH + H+ + 4-methyl-trans-pent-2-enoyl-ACP → NAD + 4-methyl-pentanoyl-ACP | cytosol | 1.3.1.0 | (fabI [PA1806]) or (PA2950) | -
rxn05413: 4-Methyl-pentanoyl-ACP:malonyl-ACP C-acyltransferase (decarboxylating) | H+ + Malonyl-acyl-carrierprotein- + 4-methyl-pentanoyl-ACP → CO2 + ACP + 6-methyl-3-oxo-heptanoyl-ACP | cytosol | 2.3.1.0 | (PA0098) or (fabF2 [PA1373]) or (fabB [PA1609]) or (fabF1 [PA2965]) | -
rxn05446: 6-methyl-trans-hept-2-enoyl-ACP:NAD+ oxidoreductase (A-specific) | NADH + H+ + 6-methyl-trans-hept-2-enoyl-ACP → NAD + 6-methyl-heptanoyl-ACP | cytosol | 1.3.1.0 | (fabI [PA1806]) or (PA2950) | -
rxn05417: 6-Methyl-heptanoyl-ACP:malonyl-ACP C-acyltransferase (decarboxylating) | H+ + Malonyl-acyl-carrierprotein- + 6-methyl-heptanoyl-ACP → CO2 + ACP + 8-methyl-3-oxo-nonanoyl-ACP | cytosol | 2.3.1.0 | (PA0098) or (fabF2 [PA1373]) or (fabB [PA1609]) or (fabF1 [PA2965]) | -
rxn05447: 8-methyl-trans-non-2-enoyl-ACP:NAD+ oxidoreductase (A-specific) | NADH + H+ + 8-methyl-trans-non-2-enoyl-ACP → NAD + 8-methyl-nonanoyl-ACP | cytosol | 1.3.1.0 | (fabI [PA1806]) or (PA2950) | -
rxn05421: 8-Methyl-nonanoyl-ACP:malonyl-ACP C-acyltransferase (decarboxylating) | H+ + Malonyl-acyl-carrierprotein- + 8-methyl-nonanoyl-ACP → CO2 + ACP + 10-methyl-3-oxo-undecanoyl-ACP | cytosol | 2.3.1.0 | (PA0098) or (fabF2 [PA1373]) or (fabB [PA1609]) or (fabF1 [PA2965]) | -
rxn05448: 10-methyl-trans-undec-2-enoyl-ACP:NAD+ oxidoreductase (A-specific) | NADH + H+ + 10-methyl-trans-undec-2-enoyl-ACP → NAD + 10-methyl-undecanoyl-ACP | cytosol | 1.3.1.0 | (fabI [PA1806]) or (PA2950) | -
rxn05425: 10-Methyl-undecanoyl-ACP:malonyl-ACP C-acyltransferase (decarboxylating) | H+ + Malonyl-acyl-carrierprotein- + 10-methyl-undecanoyl-ACP → CO2 + ACP + 12-methyl-3-oxo-tridecanoyl-ACP | cytosol | 2.3.1.0 | (PA0098) or (fabF2 [PA1373]) or (fabB [PA1609]) or (fabF1 [PA2965]) | -
rxn05449: 12-methyl-trans-tridec-2-enoyl-ACP:NAD+ oxidoreductase (A-specific) | NADH + H+ + 12-methyl-trans-tridec-2-enoyl-ACP → NAD + 12-methyl-tridecanoyl-ACP | cytosol | 1.3.1.0 | (fabI [PA1806]) or (PA2950) | -
rxn05429: 12-Methyl-tridecanoyl-ACP:malonyl-ACP C-acyltransferase (decarboxylating) | H+ + Malonyl-acyl-carrierprotein- + 12-methyl-tridecanoyl-ACP → CO2 + ACP + 14-methyl-3-oxo-pentadecanoyl-ACP | cytosol | 2.3.1.0 | (PA0098) or (fabF2 [PA1373]) or (fabB [PA1609]) or (fabF1 [PA2965]) | -
rxn05450: 14-methyl-trans-pentadec-2-enoyl-ACP:NAD+ oxidoreductase (A-specific) | NADH + H+ + 14-methyl-trans-pentadec-2-enoyl-ACP → NAD + 14-methyl-pentadecanoyl-ACP | cytosol | 1.3.1.0 | (fabI [PA1806]) or (PA2950) | -
rxn08861: Malonyl-ACP decarboxylase | H+ + Malonyl-acyl-carrierprotein- → CO2 + Acetyl-ACP | cytosol | 2.3.1.-, 2.3.1.41, 4.1.1.- | (fabF2 [PA1373]) or (fabF1 [PA2965]) | -
rxn05347: Acetyl-ACP:malonyl-ACP C-acyltransferase (decarboxylating) | H+ + Malonyl-acyl-carrierprotein- + Acetyl-ACP → CO2 + Acetoacetyl-ACP + ACP | cytosol | 2.3.1.179, 2.3.1.180, 2.3.1.41 | (fabH2 [PA3333]) or (PA5174) | -
rxn05323: Tetradecanoyl-ACP:NAD+ trans-2-oxidoreductase | NADH + H+ + (2E)-Tetradecenoyl-[acp] → NAD + Myristoyl-ACP | cytosol | 1.3.1.9, 2.3.1.86 | (fabI [PA1806]) or (PA2950) | -
rxn05344: Tetradecanoyl-ACP:malonyl-ACP C-acyltransferase (decarboxylating) | H+ + Myristoyl-ACP + Malonyl-acyl-carrierprotein- → CO2 + 3-oxohexadecanoyl-acp + ACP | cytosol | 2.3.1.179, 2.3.1.180, 2.3.1.41 | (PA0098) or (fabF2 [PA1373]) or (fabB [PA1609]) or (fabF1 [PA2965]) | -
rxn05328: Hexadecanoyl-ACP:malonyl-CoA | NADH + H+ + (2E)-Hexadecenoyl-[acp] → NAD + Hexadecanoyl-ACP | cytosol | 1.3.1.9, 2.3.1.86 | (fabI [PA1806]) or (PA2950) | -
rxn13851: Hexadecanoyl-ACP:malonyl-ACP C-acyltransferase | H+ + Malonyl-acyl-carrierprotein- + Hexadecanoyl-ACP → CO2 + ACP + 3-Oxostearoyl-[acp] | cytosol | - | (PA0098) or (fabF2 [PA1373]) or (fabB [PA1609]) or (fabF1 [PA2965]) | -
rxn13844: (3R)-3-Hydroxyoctadecanoyl-ACP:NADP+ oxidoreductase | NADPH + H+ + 3-Oxostearoyl-[acp] → NADP + (R)-3-Hydroxyoctadecanoyl-ACP | cytosol | - | (PA0182) or (PA1470) or (PA1827) or (fabG [PA2967]) or (rhlG [PA3387]) or (PA4089) or (speA [PA4389]) or (PA4786) or (PA5524) | -
rxn13843: (3R)-3-Hydroxyoctadecanoyl-ACP hydrolyase | (R)-3-Hydroxyoctadecanoyl-ACP → H2O + trans-octadec-2-enoyl-[acyl-carrier protein] | cytosol | - | (fabA [PA1610]) or (fabZ [PA3645]) | -
rxn08396: Enoyl-ACP reductase (NADH) (n-C180) | NADH + H+ + trans-octadec-2-enoyl-[acyl-carrier protein] → NAD + Octadecanoyl-ACP | cytosol | 1.3.1.9 | (fabI [PA1806]) or (PA2950) | -
rxn08397: Enoyl-ACP reductase (NADPH) (n-C180) | NADPH + H+ + trans-octadec-2-enoyl-[acyl-carrier protein] → NADP + Octadecanoyl-ACP | cytosol | 1.3.1.10 | fabI [PA1806] | -
rxn13838: Delta-9 fatty acid desaturase | NAD + Hexadecanoyl-ACP → NADH + H+ + Hexadecenoyl-ACP | cytosol | - | desA [PA0286] | -
rxn08002: 3-Oxo-cis-11-octadecanoyl-ACP synthase | H+ + Malonyl-acyl-carrierprotein- + Hexadecenoyl-ACP → CO2 + ACP + 3-oxo-cis-vacc-11-enoyl-[acyl-carrier protein] | cytosol | 2.3.1.41 | fabF1 [PA2965] | -
rxn07993: 3-Oxoacyl-ACP reductase (n-C18:1) | NADPH + H+ + 3-oxo-cis-vacc-11-enoyl-[acyl-carrier protein] → NADP + (R)-3-hydroxy-cis-vacc-11-enoyl-ACP | cytosol | 1.1.1.100 | (PA0182) or (PA1470) or (PA1827) or (fabG [PA2967]) or (rhlG [PA3387]) or (PA4089) or (speA [PA4389]) or (PA4786) or (PA5524) | -
rxn07980: 3-Hydroxyacyl-ACP dehydratase (n-C18:1) | H2O + trans-3-cis-11-vacceoyl-[acyl-carrier protein] ⇌ (R)-3-hydroxy-cis-vacc-11-enoyl-ACP | cytosol | 4.2.1.61 | (fabA [PA1610]) or (fabZ [PA3645]) | -
rxn07455: Decenoyl-ACP 2-trans-3-cis-isomerase | (2E)-Decenoyl-[acp] ⇌ cis-3-Decenoyl-[acyl-carrier protein] | cytosol | 5.3.3.14 | fabA [PA1610] | -
rxn07997: 3-Oxo-cis-5-dodecanoyl-ACP synthase | H+ + Malonyl-acyl-carrierprotein- + cis-3-Decenoyl-[acyl-carrier protein] → CO2 + ACP + 3-oxo-cis-dodec-5-enoyl-[acyl-carrier protein] | cytosol | 2.3.1.41 | PA3286 | -
rxn07987: 3-Oxo acyl-ACP reductase (n-C12:1) | NADPH + H+ + 3-oxo-cis-dodec-5-enoyl-[acyl-carrier protein] → NADP + (R)-3-hydroxy-cis-dodec-5-enoyl-[acyl-carrier protein] | cytosol | 1.1.1.100 | (PA0182) or (PA1470) or (PA1827) or (fabG [PA2967]) or (rhlG [PA3387]) or (PA4089) or (speA [PA4389]) or (PA4786) or (PA5524) | -
rxn07976: 3-Hydroxyacyl-ACP dehydratase (n-C12:1) | H2O + trans-3-cis-5-dodecenoyl-[acyl-carrier protein] ⇌ (R)-3-hydroxy-cis-dodec-5-enoyl-[acyl-carrier protein] | cytosol | 4.2.1.61 | (fabA [PA1610]) or (fabZ [PA3645]) | -
rxn07977: 3-Hydroxyacyl-ACP dehydratase (n-C14:1) | H2O + trans-3-cis-7-myristoleoyl-[acyl-carrier protein] ⇌ (R)-3-hydroxy-cis-myristol-7-eoyl-[acyl-carrier protein] | cytosol | 4.2.1.61 | (fabA [PA1610]) or (fabZ [PA3645]) | -
rxn08386: Enoyl-ACP reductase (NADH) (n-C12:1) | NADH + H+ + trans-3-cis-5-dodecenoyl-[acyl-carrier protein] → NAD + cis-dodec-5-enoyl-[acyl-carrier protein] | cytosol | 1.3.1.9 | (fabI [PA1806]) or (PA2950) | -
rxn07998: 3-Oxo-cis-7-tetradecanoyl-ACP synthase | H+ + Malonyl-acyl-carrierprotein- + cis-dodec-5-enoyl-[acyl-carrier protein] → CO2 + ACP + 3-oxo-cis-myristol-7-eoyl-[acyl-carrier protein] | cytosol | 2.3.1.41 | (PA0098) or (PA1313) or (fabB [PA1609]) or (PA5174) | -
rxn07989: 3-Oxoacyl-ACP reductase (n-C14:1) | NADPH + H+ + 3-oxo-cis-myristol-7-eoyl-[acyl-carrier protein] → NADP + (R)-3-hydroxy-cis-myristol-7-eoyl-[acyl-carrier protein] | cytosol | 1.1.1.100 | (PA0182) or (PA1470) or (PA1827) or (fabG [PA2967]) or (rhlG [PA3387]) or (PA4089) or (speA [PA4389]) or (PA4786) or (PA5524) | -
rxn08390: Enoyl-ACP reductase (NADH) (n-C14:1) | NADH + H+ + trans-3-cis-7-myristoleoyl-[acyl-carrier protein] → NAD + Tetradecenoyl-ACP | cytosol | 1.3.1.9 | (fabI [PA1806]) or (PA2950) | -
rxn08000: 3-Oxo-cis-9-hexadecanoyl-ACP synthase | H+ + Malonyl-acyl-carrierprotein- + Tetradecenoyl-ACP → CO2 + ACP + 3-oxo-cis-palm-9-eoyl-[acyl-carrier protein] | cytosol | 2.3.1.41 | (PA0098) or (PA1313) or (fabB [PA1609]) or (PA5174) | -
rxn07991: 3-Oxoacyl-ACP reductase (n-C16:1) | NADPH + H+ + 3-oxo-cis-palm-9-eoyl-[acyl-carrier protein] → NADP + (R)-3-hydroxy-cis-palm-9-eoyl-[acyl-carrier protein] | cytosol | 1.1.1.100 | (PA0182) or (PA1470) or (PA1827) or (fabG [PA2967]) or (rhlG [PA3387]) or (PA4089) or (speA [PA4389]) or (PA4786) or (PA5524) | -
rxn07978: 3-Hydroxyacyl-ACP dehydratase (n-C16:1) | H2O + (R)-3-hydroxy-cis-palm-9-eoyl-[acyl-carrier protein] ⇌ trans-3-cis-9-palmitoleoyl-[acyl-carrier protein] | cytosol | 4.2.1.61 | (fabA [PA1610]) or (fabZ [PA3645]) | -
rxn08394: Enoyl-ACP reductase (NADH) (n-C16:1) | NADH + H+ + trans-3-cis-9-palmitoleoyl-[acyl-carrier protein] → NAD + Hexadecenoyl-ACP | cytosol | 1.3.1.9 | (fabI [PA1806]) or (PA2950) | -
rxn08398: Enoyl-ACP reductase (NADH) (n-C18:1) | NADH + H+ + trans-3-cis-11-vacceoyl-[acyl-carrier protein] → NAD + Octadecenoyl-ACP | cytosol | 1.3.1.9 | (fabI [PA1806]) or (PA2950) | -
rxn99448: Beta-ketodecanoyl-ACP synthase | Octanoyl-CoA + Malonyl-acyl-carrierprotein- → CoA + CO2 + 3-oxodecanoyl-acp | cytosol | - | PA3286 | -